Results_151012_glucose_0.25_iMM904_NADcorrected_1127_FTHFLm_YPD (tlawrence3/Tasmanian-Devil): Glycolysis / Gluconeogenesis
Organism: Saccharomyces cerevisiae S288C
12 reactions and 27 genes.
The model file names no subsystems; reactions are grouped by the subsystem or pathway that their identifiers have in BiGG, VMH, KEGG or MetaCyc, so a group may be only a fragment of its pathway.

1. Enolase, EC 4.2.1.11
   D Glycerate 2 phosphate ⇌ H2O + Phosphoenolpyruvate  (cytosol)
   Genes: ERR2 [YPL281C] or ENO1 [YGR254W] or ENO2 [YHR174W] or ERR1 [YOR393W] or ERR3 [YMR323W]

2. Pyruvate kinase, EC 2.7.1.40
   ADP + H + Phosphoenolpyruvate → ATP + Pyruvate  (cytosol)
   Genes: CDC19 [YAL038W] or PYK2 [YOR347C]

3. Glucose 6 phosphate isomerase, EC 5.3.1.9
   beta D glucose 6 phosphate ⇌ D Fructose 6 phosphate  (cytosol)
   Genes: PGI1 [YBR196C]

4. Phosphofructokinase, EC 2.7.1.11
   ATP + D Fructose 6 phosphate → ADP + D Fructose 1 6 bisphosphate + H  (cytosol)
   Genes: PFK1 [YGR240C] and PFK2 [YMR205C]

5. Fructose-bisphosphate aldolase, EC 4.1.2.13
   D Fructose 1 6 bisphosphate ⇌ Dihydroxyacetone_phosphate + Glyceraldehyde 3 phosphate  (cytosol)
   Genes: FBA1 [YKL060C]

6. Triose-phosphate isomerase, EC 5.3.1.1
   Dihydroxyacetone_phosphate ⇌ Glyceraldehyde 3 phosphate  (cytosol)
   Genes: TPI1 [YDR050C]

7. Glyceraldehyde-3-phosphate dehydrogenase, EC 1.2.1.12, 1.2.1.59
   Glyceraldehyde 3 phosphate + NAD+ + Phosphate ⇌ 3 Phospho D glyceroyl phosphate + H + Nicotinamide adenine dinucleotide reduced  (cytosol)
   Genes: TDH1 [YJL052W] or TDH2 [YJR009C] or TDH3 [YGR192C]

8. Phosphoglycerate kinase, EC 2.7.2.3
   3 Phospho D glycerate + ATP ⇌ 3 Phospho D glyceroyl phosphate + ADP  (cytosol)
   Genes: PGK1 [YCR012W]

9. Glucose-6-phosphate isomerase, EC 5.3.1.9
   D Glucose 6 phosphate ⇌ D Fructose 6 phosphate  (cytosol)
   Genes: PGI1 [YBR196C]

10. Hexokinase (D-glucose:ATP), EC 2.7.1.1, 2.7.1.2
   ATP + D_Glucose → ADP + D Glucose 6 phosphate + H  (cytosol)
   Genes: HXK1 [YFR053C] or HXK2 [YGL253W] or GLK1 [YCL040W]

11. Pyruvate dehydrogenase, EC 1.2.1, 1.2.1.51, 1.2.4.1
   Coenzyme_A + NAD+ + Pyruvate → Acetyl_CoA + CO2 + Nicotinamide adenine dinucleotide reduced  (mitochondrion)
   Genes: (PDB1 [YBR221C] and PDA1 [YER178W]) and LAT1 [YNL071W] and LPD1 [YFL018C] and PDX1 [YGR193C]

12. Phosphoglycerate mutase, EC 5.4.2.1, 5.4.2.11, 5.4.2.12
   D Glycerate 2 phosphate ⇌ 3 Phospho D glycerate  (cytosol)
   Genes: GPM1 [YKL152C] or GPM2 [YDL021W] or GPM3 [YOL056W]